Path2Models BMID000000140967: Butirosin and neomycin biosynthesis
Organism: Thermaerobacter marianensis (strain ATCC 700841 / DSM 12885 / JCM 10246 / 7p75a)
3 reactions and 4 genes.
The model assigns no subsystems; reactions are grouped by the KEGG pathway of their KEGG reaction, so a group may be only a fragment of its pathway. Arrows are two-way because the pipeline did not curate directions.

reaction | equation | compartment | EC | gene rule | PMID
MNXR2720_i: ATP:D-glucose 6-phosphotransferase | H(+) + beta-D-glucose 6-phosphate(2-) + ADP ⇌ ATP + D-glucopyranose | intracellular | 2.7.1.1, 2.7.1.2 | Tmar_0507 | -
MNXR55427_i: FMNH2:NAD+ oxidoreductase | 2 H(+) + NADH(2-) + flavin mononucleotide ⇌ FMNH2 + NAD(+) | intracellular | 1.5.1.-, 1.5.1.29, 1.5.1.39, 1.5.1.41, 1.5.1.42 | MetaCyc_GHKT_1342_MONOMER | -
MNXR55424_i: FMNH2:NADP+ oxidoreductase | 2 H(+) + flavin mononucleotide + NADPH ⇌ FMNH2 + NADP(+) | intracellular | 1.5.1.-, 1.5.1.29, 1.5.1.38, 1.5.1.39 | MetaCyc_GHKT_130_MONOMER or MetaCyc_GHKT_1833_MONOMER | -